Lysine biosynthesis in Desulfitobacterium metallireducens DSM 15288
Subsystem of KBase model GCF_000231405.2, a genome-scale metabolic model of Desulfitobacterium metallireducens DSM 15288. It holds 8 reactions and 5 genes.
The model file names no subsystems; reactions are grouped by the subsystem or pathway that their identifiers have in BiGG, VMH, KEGG or MetaCyc, so a group may be only a fragment of its pathway.

1. LL-2,6-Diaminoheptanedioate 2-epimerase, EC 5.1.1.7
   LL-2,6-Diaminopimelate <-> meso-2,6-Diaminopimelate  (cytosol)
   Genes: DESME_RS11525

2. UDP-N-acetylmuramoyl-L-alanyl-D-glutamate:(L)-meso-2,6-diaminoheptanedioate gamma-ligase (ADP-forming), EC 6.3.2.13
   ATP + meso-2,6-Diaminopimelate + UDP-N-acetylmuramoyl-L-alanyl-D-glutamate -> ADP + Phosphate + H+ + UDP-N-acetylmuramoyl-L-alanyl-D-gamma-glutamyl-meso-2-6-diaminopimelate  (cytosol)
   Genes: DESME_RS11840

3. UDP-N-acetylmuramoyl-L-alanyl-D-glutamyl-meso-2,6-diaminoheptanedioate:D-alanyl-D-alanine ligase(ADP-forming), EC 6.3.2.10, 6.3.2.15
   ATP + Ala-Ala + UDP-N-acetylmuramoyl-L-alanyl-D-gamma-glutamyl-meso-2-6-diaminopimelate -> ADP + Phosphate + H+ + UDP-N-acetylmuramoyl-L-alanyl-D-glutamyl-6-carboxy-L-lysyl-D-alanyl- D-alanine  (cytosol)

4. meso-2,6-diaminoheptanedioate carboxy-lyase (L-lysine-forming), EC 4.1.1.20
   H+ + meso-2,6-Diaminopimelate -> CO2 + L-Lysine  (cytosol)
   Genes: DESME_RS15030

5. rxn03012, EC 3.5.99.-
   L-2-Amino-6-oxopimelate -> H2O + H+ + tetrahydrodipicolinate  (cytosol)

6. LL-2,6-diaminoheptanedioate:2-oxoglutarate aminotransferase, EC 2.6.1.83
   2-Oxoglutarate + LL-2,6-Diaminopimelate <-> H2O + L-Glutamate + H+ + tetrahydrodipicolinate  (cytosol)
   Genes: DESME_RS14215

7. acetyl-CoA:2-oxoglutarate C-acetyltransferase (thioester-hydrolysing, carboxymethyl forming), EC 2.3.3.14, 4.1.3.21
   H2O + Acetyl-CoA + 2-Oxoglutarate -> CoA + H+ + Homocitrate  (cytosol)
   Genes: DESME_RS04490

8. 2,3,4,5-Tetrahydrodipicolinate:NADP+ oxidoreductase, EC 1.3.1.26
   NADPH + H+ + Dihydrodipicolinate -> NADP + tetrahydrodipicolinate  (cytosol)

Genes: DESME_RS11525, DESME_RS11840, DESME_RS15030, DESME_RS14215, DESME_RS04490